Acidithiobacillus ferrooxidans (Wenelen) (mathomics/ecosystem): Purine and Pyrimidine Biosynthesis
Organism: Acidithiobacillus ferrooxidans
15 reactions and 16 genes.
The model file names no subsystems; reactions are grouped by the subsystem or pathway that their identifiers have in BiGG, VMH, KEGG or MetaCyc, so a group may be only a fragment of its pathway.

- wen_L-Aspartate + wen_GTP + wen_IMP → 2 wen_h + wen_Orthophosphate + wen_GDP + wen_N6-1,2-dicarboxyethylAMP in the cytosol. wen_adenylosuccinate synthase (EC 6.3.4.4), encoded by brl001f_431.
- wen_10-Formyltetrahydrofolate + wen_N1-5-phospho-D-ribosylglycinamide ⇌ wen_h + wen_Tetrahydrofolate + wen_N2-formyl-N1-5-phospho-D-ribosylglycinamide in the cytosol. wen_phosphoribosylglycinamide formyltransferase (EC 2.1.2.2), encoded by brl001f_437 or brl001f_546.
- wen_H2O + wen_ATP + wen_L-Glutamine + wen_N2-formyl-N1-5-phospho-D-ribosylglycinamide → wen_h + wen_L-Glutamate + wen_Orthophosphate + wen_ADP + wen_2-formamido-N1-5-phospho-D-ribosylacetamidine in the cytosol. wen_phosphoribosylformylglycinamidine synthase (EC 6.3.5.3), encoded by brl001f_816.
- wen_H2O + wen_ATP + wen_L-Glutamine + wen_UTP ⇌ 2 wen_h + wen_L-Glutamate + wen_Orthophosphate + wen_ADP + wen_CTP in the cytosol. wen_CTP synthase (glutamine) (EC 6.3.4.2), encoded by brl001f_2745.
- wen_h + wen_N-carbamoyl-L-aspartate ⇌ wen_H2O + wen_S-dihydroorotate in the cytosol. wen_dihydroorotase (EC 3.5.2.3), encoded by brl001f_2027 and brl001f_1678 and brl001f_2553.
- wen_H2O + wen_ATP + wen_L-Glutamine + wen_XMP → 2 wen_h + wen_L-Glutamate + wen_Pyrophosphate + wen_AMP + wen_GMP in the cytosol. wen_GMP synthase (EC 6.3.5.2), encoded by brl001f_253.
- wen_h + wen Orotidine 5'-phosphate → wen_CO2 + wen_UMP in the cytosol. wen_orotidine-5-phosphate decarboxylase (EC 4.1.1.23), encoded by brl001f_2696.
- wen_H2O + wen_NAD + wen_IMP → wen_h + wen_NADH + wen_XMP in the cytosol. wen_IMP dehydrogenase (EC 1.1.1.205), encoded by brl001f_252.
- wen_H2O + wen_L-Glutamine + wen_PRPP → wen_L-Glutamate + wen_Pyrophosphate + wen_5-phospho-beta-D-ribosylamine in the cytosol. wen_glutamine phosphoribosyldiphosphate amidotransferase (EC 2.4.2.14), encoded by brl001f_578.
- wen_H2O + wen_IMP ⇌ wen_5-formamido-1-5-phospho-D-ribosylimidazole-4-carboxamide in the cytosol. wen_IMP cyclohydrolase (EC 2.1.2.3, 3.5.4.10), encoded by brl001f_736.
- wen_10-Formyltetrahydrofolate + wen_AICAR ⇌ wen_Tetrahydrofolate + wen_5-formamido-1-5-phospho-D-ribosylimidazole-4-carboxamide in the cytosol. wen_phosphoribosylaminoimidazolecarboxamide formyltransferase (EC 2.1.2.3), encoded by brl001f_736.
- wen_ATP + wen_2-formamido-N1-5-phospho-D-ribosylacetamidine → 2 wen_h + wen_Orthophosphate + wen_ADP + wen_AIR in the cytosol. wen_phosphoribosylaminoimidazole synthase (EC 6.3.3.1), encoded by brl001f_438.
- wen_ATP + wen_Formate + wen_N1-5-phospho-D-ribosylglycinamide → wen_h + wen_Orthophosphate + wen_ADP + wen_N2-formyl-N1-5-phospho-D-ribosylglycinamide in the cytosol. wen_GAR transformylase-T (EC 2.1.2, 2.1.2.-), encoded by brl001f_437.
- wen_L-Aspartate + wen Carbamoyl phosphate → wen_h + wen_Orthophosphate + wen_N-carbamoyl-L-aspartate in the cytosol. wen_aspartate carbamoyltransferase (EC 2.1.3.2), encoded by brl001f_1679.
- wen_PRPP + wen_Orotate → wen_Pyrophosphate + wen Orotidine 5'-phosphate in the cytosol. wen_orotate phosphoribosyltransferase (EC 2.4.2.10), encoded by brl001f_2695.

Genes: brl001f_253, brl001f_252, brl001f_431, brl001f_578, brl001f_736, brl001f_816, brl001f_438, brl001f_437, brl001f_546, brl001f_1679, brl001f_2027, brl001f_1678, brl001f_2553, brl001f_2695, brl001f_2696, brl001f_2745